One subsystem of EMBL GEMs Streptococcus sanguinis SK36, a genome-scale metabolic model of Streptococcus sanguinis SK36: 9 reactions and 1 gene.
The model file names no subsystems; reactions are grouped by the subsystem or pathway that their identifiers have in BiGG, VMH, KEGG or MetaCyc, so a group may be only a fragment of its pathway.

- 1,4-alpha-D-glucan [extracellular space] → 1,4-alpha-D-glucan [periplasm]. 1,4-alpha-D-glucan transport via diffusion (extracellular to periplasm) irreversible (EC 2.4.1.161), no gene assigned.
- 4-Hydroxybenzaldehyde [extracellular space] ⇌ 4-Hydroxybenzaldehyde [periplasm]. 4-hydroxybenzaldehyde transport via diffusion (extracellular to periplasm), no gene assigned.
- 4-Hydroxybenzoate [extracellular space] ⇌ 4-Hydroxybenzoate [periplasm]. 4-Hydroxybenzoate transport (extracellular), no gene assigned.
- Adenosine [extracellular space] ⇌ Adenosine [periplasm]. Adenosine transport via diffusion (extracellular to periplasm), no gene assigned.
- Benzaldehyde [periplasm] ⇌ Benzaldehyde [extracellular space]. Benzaldehyde transport via diffusion (Extra-organism to periplasm), no gene assigned.
- Fe-enterobactin [extracellular space] + H+ [periplasm] → H+ [cytosol] + Fe-enterobactin [periplasm]. Fe-enterobactin transport via ton system (extracellular), no gene assigned.
- 4-Hydroxyphenylacetate [extracellular space] ⇌ 4-Hydroxyphenylacetate [periplasm]. 4-hydroxyphenylacetate transport via diffusion (extracellular to periplasm), encoded by YP_001034935.1.
- Protoheme [periplasm] → Protoheme [extracellular space]. Protoheme transport irreversible out via diffusion (periplasm to extracellular), no gene assigned.
- Uridine [extracellular space] ⇌ Uridine [periplasm]. Uridine transport via diffusion (extracellular to periplasm), no gene assigned.

Subsystem: Transport, Outer Membrane